Cardiolipin Biosynthesis CL(18:3(9Z,12Z,15Z)/20:0/20:3(8Z,11Z,14Z)/20:4(8Z,11Z,14Z,17Z)) (SMP0086552, PW087571)

Organism: Caenorhabditis elegans
Category: Metabolite Pathway / Metabolic

Summary:
Cardiolipin (CL) is an important component of the inner mitochondrial membrane where it constitutes about 20% of the total lipid composition. It is essential for the optimal function of numerous enzymes that are involved in mitochondrial energy metabolism (Wikipedia). Cardiolipin biosynthesis occurs mainly in the mitochondria, but there also exists an alternative synthesis route for CDP-diacylglycerol that takes place in the endoplasmic reticulum. This second route may supplement this pathway. All membrane-localized enzymes are coloured dark green in the image. First, dihydroxyacetone phosphate (or glycerone phosphate) from glycolysis is used by the cytosolic enzyme glycerol-3-phosphate dehydrogenase [NAD(+)] to synthesize sn-glycerol 3-phosphate. Second, the mitochondrial outer membrane enzyme glycerol-3-phosphate acyltransferase esterifies an acyl-group to the sn-1 position of sn-glycerol 3-phosphate to form 1-acyl-sn-glycerol 3-phosphate (lysophosphatidic acid or LPA). Third, the enzyme 1-acyl-sn-glycerol-3-phosphate acyltransferase converts LPA into phosphatidic acid (PA or 1,2-diacyl-sn-glycerol 3-phosphate) by esterifying an acyl-group to the sn-2 position of the glycerol backbone. PA is then transferred to the inner mitochondrial membrane to continue cardiolipin synthesis. Fourth, magnesium-dependent phosphatidate cytidylyltransferase catalyzes the conversion of PA into CDP-diacylglycerol. Fifth, CDP-diacylglycerol--glycerol-3-phosphate 3-phosphatidyltransferase synthesizes phosphatidylglycerophosphate (PGP). Sixth, phosphatidylglycerophosphatase and protein-tyrosine phosphatase dephosphorylates PGP to form phosphatidylglycerol (PG). Last, cardiolipin synthase catalyzes the synthesis of cardiolipin by transferring a phosphatidyl group from a second CDP-diacylglycerol to PG.

Reactions and transport:
1. NADH + Dihydroxyacetone phosphate + Hydrogen Ion => NAD + Glycerol 3-phosphate; catalyst: Glycerol-3-phosphate dehydrogenase [NAD(+)], cytoplasmic (gpdh-2)
2. alpha-Linolenoyl-CoA + Glycerol 3-phosphate => Coenzyme A + LPA(18:3(9Z,12Z,15Z)/0:0); catalyst: Probable glycerol-3-phosphate acyltransferase, mitochondrial (acl-6)
3. Eicosanoyl-CoA + LPA(18:3(9Z,12Z,15Z)/0:0) => Coenzyme A + PA(18:3(9Z,12Z,15Z)/20:0); catalyst: Putative 1-acyl-sn-glycerol-3-phosphate acyltransferase acl-1 (acl-1)
4. Transport: PA(18:3(9Z,12Z,15Z)/20:0) [Mitochondrial Outer Membrane] => PA(18:3(9Z,12Z,15Z)/20:0) [Mitochondrial Inner Membrane]
5. PA(18:3(9Z,12Z,15Z)/20:0) + Cytidine triphosphate => CDP-DG(18:3(9Z,12Z,15Z)/20:0) + Pyrophosphate; catalyst: Phosphatidate cytidylyltransferase (cdgs-1); EC 2.7.7.41
6. CDP-DG(18:3(9Z,12Z,15Z)/20:0) + Glycerol 3-phosphate => Cytidine monophosphate + PGP(18:3(9Z,12Z,15Z)/20:0); catalyst: CDP-diacylglycerol--glycerol-3-phosphate 3-phosphatidyltransferase (pgs-1); EC 2.7.8.5
7. Water + PGP(18:3(9Z,12Z,15Z)/20:0) => PG(18:3(9Z,12Z,15Z)/20:0) + Phosphate; catalyst: Uncharacterized protein (F13D11.3)
8. CDP-DG(20:3(8Z,11Z,14Z)/20:4(8Z,11Z,14Z,17Z)) + PG(18:3(9Z,12Z,15Z)/20:0) => Cytidine monophosphate + CL(18:3(9Z,12Z,15Z)/20:0/20:3(8Z,11Z,14Z)/20:4(8Z,11Z,14Z,17Z)); catalyst: Probable cardiolipin synthase (CMP-forming) (crls-1)

Linked pathways:
Glycolysis via Dihydroxyacetone phosphate

Proteins:
Probable glycerol-3-phosphate dehydrogenase 2 (gpdh-2, P34517); Probable cardiolipin synthase (CMP-forming) (crls-1, O01916); Uncharacterized protein (F13D11.3, Q19388); CDP-diacylglycerol--glycerol-3-phosphate 3-phosphatidyltransferase (pgs-1, Q9BL79); Phosphatidate cytidylyltransferase (cdgs-1, P53439); Putative 1-acyl-sn-glycerol-3-phosphate acyltransferase acl-1 (acl-1, Q93841); Probable glycerol-3-phosphate acyltransferase, mitochondrial (acl-6, Q22949)

Metabolites:
CDP-DG(18:3(9Z,12Z,15Z)/20:0); CDP-DG(20:3(8Z,11Z,14Z)/20:4(8Z,11Z,14Z,17Z)); CL(18:3(9Z,12Z,15Z)/20:0/20:3(8Z,11Z,14Z)/20:4(8Z,11Z,14Z,17Z)); Coenzyme A; Cytidine monophosphate; Cytidine triphosphate; Dihydroxyacetone phosphate; Eicosanoyl-CoA; Glycerol 3-phosphate; Hydrogen Ion; LPA(18:3(9Z,12Z,15Z)/0:0); NAD; NADH; PA(18:3(9Z,12Z,15Z)/20:0); PG(18:3(9Z,12Z,15Z)/20:0); PGP(18:3(9Z,12Z,15Z)/20:0); Phosphate; Pyrophosphate; Water; alpha-Linolenoyl-CoA

References:
PMID 22409430, PMID 28978773, PMID 26121959, PMID 7906398, PMID 9851916, PMID 24449268